Nucleotide salvage pathway in Enterococcus faecalis B2277
Subsystem of AGORA2 Enterococcus faecalis B2277, a genome-scale metabolic model of Enterococcus faecalis B2277, version 2.01. It holds 4 reactions and 4 genes.

1. Adenine Phosphoribosyltransferase (ADPT), EC 2.4.2.7, 2.4.2.8
   Adenine + 5-Phospho-alpha-D-ribose 1-diphosphate => AMP + Diphosphate  (cytosol)
   Genes: SOE_RS11485
   Rhea 16612; KEGG R00190; MetaNetX MNXR95482

2. Guanine Phosphoribosyltransferase (GUAPRT), EC 2.4.2.22, 2.4.2.7, 2.4.2.8
   Guanine + 5-Phospho-alpha-D-ribose 1-diphosphate => GMP + Diphosphate  (cytosol)
   Genes: SOE_RS05255
   Rhea 25427; KEGG R01229; MetaNetX MNXR100409

3. Hypoxanthine Phosphoribosyltransferase (Hypoxanthine) (HXPRT), EC 2.4.2.8
   Hypoxanthine + 5-Phospho-alpha-D-ribose 1-diphosphate => IMP + Diphosphate  (cytosol)
   Genes: SOE_RS05255
   Rhea 17976; KEGG R01132; MetaNetX MNXR100752

4. uracil phosphoribosyltransferase (UPPRT), EC 2.4.2.9
   5-Phospho-alpha-D-ribose 1-diphosphate + uracil => Diphosphate + UMP  (cytosol)
   Genes: SOE_RS11645 and (SOE_RS15175 or SOE_RS11645)
   KEGG R00966; MetaNetX MNXR105142

Genes: SOE_RS11485, SOE_RS05255, SOE_RS11645, SOE_RS15175